One subsystem of Shewanella_baltica_S14_bc11__testmultiplegenomes_RAST_fbamodel_SEED_model (TheMEMOLab/SalmonMicrobialGenomeAtlas_SMGA), a genome-scale metabolic model of Shewanella baltica: 4 reactions and 4 genes.
The model file names no subsystems; reactions are grouped by the subsystem or pathway that their identifiers have in BiGG, VMH, KEGG or MetaCyc, so a group may be only a fragment of its pathway.

- Sedoheptulose 1,7-bisphosphate <-> Glycerone-phosphate + D-Erythrose4-phosphate in the cytosol_0. Sedoheptulose 1,7-bisphosphate D-glyceraldehyde-3-phosphate-lyase (EC 4.1.2.-, 4.1.2.13), encoded by Shewanella_baltica_S14_bc11__testmultiplegenomes.RAST.CDS.866.
- Phosphate + D-fructose-6-phosphate <-> H2O + Acetylphosphate + D-Erythrose4-phosphate in the cytosol_0. D fructose 6 phosphate D erythrose 4 phosphate lyase adding phosphate acetyl phosphate forming (EC 4.1.2.22), encoded by Shewanella_baltica_S14_bc11__testmultiplegenomes.RAST.CDS.3446.
- D-fructose-6-phosphate + Glyceraldehyde3-phosphate <-> D-Xylulose5-phosphate + D-Erythrose4-phosphate in the cytosol_0. D Fructose 6 phosphate D glyceraldehyde 3 phosphate glycolaldehyde transferase (EC 2.2.1.1), encoded by Shewanella_baltica_S14_bc11__testmultiplegenomes.RAST.CDS.863.
- ATP + D-Ribulose5-phosphate -> ADP + H+ + D-Ribulose 1,5-bisphosphate in the cytosol_0. ATP:D-ribulose-5-phosphate 1-phosphotransferase (EC 2.7.1.19), encoded by Shewanella_baltica_S14_bc11__testmultiplegenomes.RAST.CDS.3738.

Subsystem: Carbon fixation in photosynthetic organisms